2702.154 (emmamglass/bacterialvaginosis_interactions): Transport
Organism: Gardnerella vaginalis
65 reactions.
The model file names no subsystems; reactions are grouped by the subsystem or pathway that their identifiers have in BiGG, VMH, KEGG or MetaCyc, so a group may be only a fragment of its pathway.

1. fatty acid peroxisomal transport via ABC system (rxn09851_c)
   Tetradecenoyl-CoA [extracellular] + H2O [extracellular] + ATP [cytosol] <-> Tetradecenoyl-CoA [cytosol] + ADP [cytosol] + Phosphate [cytosol] + H+ [cytosol]

2. Transport of dethiobiotin, mitochondrial (rxn13121_c)
   Dethiobiotin [extracellular] <-> Dethiobiotin [cytosol]

3. TRANS-RXN0-479.cp (rxn29219_c)
   Selenite [extracellular] + H2O [extracellular] + ATP [cytosol] <-> ADP [cytosol] + Phosphate [cytosol] + H+ [cytosol] + Selenite [cytosol]

4. Tetrathionate Reductase (rxn13752_c)
   Tetrathionate [extracellular] + methymenaquinol 7 [extracellular] <-> methylmenaquinone 7 [cytosol] + 2 H2S2O3 [cytosol]

5. Trithionate Reductase (rxn30532_c)
   Trithionate [extracellular] + Ubiquinol-8 [extracellular] <-> Sulfite [cytosol] + H2S2O3 [cytosol] + Ubiquinone-8 [cytosol]

6. sulfate transport exchange via proton symport (rxn10604_c)
   Sulfite [extracellular] + H+ [extracellular] <-> H+ [cytosol] + Sulfite [cytosol]

7. Co(III) Reductase: S. oneidensis (rxn13679_c)
   2 Co3+ [extracellular] + methymenaquinol 7 [extracellular] <-> 2 H+ [cytosol] + 2 Co2+ [cytosol] + methylmenaquinone 7 [cytosol]

8. Rxnbwi-115367.Ce (rxn05166_c)
   Co2+ [extracellular] + H2O [extracellular] + ATP [cytosol] <-> ADP [cytosol] + Phosphate [cytosol] + H+ [cytosol] + Co2+ [cytosol]

9. Fe (III) Reductase (methylmenaquinone 7: 2H per 2 e-) (rxn13703_c)
   2 fe3 [extracellular] + methymenaquinol 7 [extracellular] <-> 2 H+ [cytosol] + 2 Fe2+ [cytosol] + methylmenaquinone 7 [cytosol]

10. Sulfite Reductase (methylmenaquinone) (rxn13746_c)
   Sulfite [extracellular] + 3 methymenaquinol 7 [extracellular] <-> 3 H2O [cytosol] + H2S [cytosol] + 3 methylmenaquinone 7 [cytosol]

11. 5-Methyltetrahydrofolate mitochondrial transport via diffusion (rxn09789_c)
   5-Methyltetrahydrofolate [extracellular] <-> 5-Methyltetrahydrofolate [cytosol]

12. TRANS-RXN0-480.cp (rxn29220_c)
   Selenocysteine [extracellular] <-> Selenocysteine [cytosol]

13. Trans-Rxnavi-26433.Ce.Brachyexp.Cpd0-1133_Cpd0-1133 (rxn29456_c)
   Celloheptaose [extracellular] <-> Celloheptaose [cytosol]

14. Acyl-[acyl-carrier-protein] transporter, mitochondrial (rxn13157_c)
   hexadecanoyl-acp [extracellular] <-> hexadecanoyl-acp [cytosol]

15. Mitochondrial thiamine pyrophosphate carrier 1 (rxn13096_c)
   TPP [extracellular] <-> TPP [cytosol]

16. oxygen transport via diffusion (extracellular to periplasm) (rxn09031_c)
   O2 [extracellular] <-> O2 [cytosol]

17. L-Prolinylglycine transport via diffusion (extracellular to periplasm) (rxn09190_c)
   L-Prolinylglycine [extracellular] <-> L-Prolinylglycine [cytosol]

18. Dipeptide transport (ala-leu) (rxn30267_c)
   L-ala-L-leu [extracellular] <-> L-ala-L-leu [cytosol]

19. Intracellular_FADH2_transport (rxn31570_c)
   FADH2 [extracellular] <-> FADH2 [cytosol]

20. dAMP transport via diffusion (extracellular to periplasm) (rxn08303_c)
   dAMP [extracellular] <-> dAMP [cytosol]

21. fatty acid peroxisomal transport (rxn09842_c)
   tetracosanoate [extracellular] <-> tetracosanoate [cytosol]

22. Dipeptide transport (ala-gln) (rxn30269_c)
   L-ala-L-gln [extracellular] <-> L-ala-L-gln [cytosol]

23. Quinolinate reversible mitochondrial transport (rxn09716_c)
   Quinolinate [extracellular] <-> Quinolinate [cytosol]

24. all-trans-Octaprenyl diphosphate (rxn09732_c)
   Farnesylfarnesylgeraniol [extracellular] <-> Farnesylfarnesylgeraniol [cytosol]

25. Chloride/Proton Antiport (rxn08233_c)
   2 Cl- [extracellular] + H+ [extracellular] <-> H+ [cytosol] + 2 Cl- [cytosol]

26. Dipeptide transport (met-ala) (rxn30281_c)
   L-met-L-ala [extracellular] <-> L-met-L-ala [cytosol]

27. sphinganine 1-phosphate endoplasmic reticular transport (rxn13396_c)
   Sphinganine 1-phosphate [extracellular] <-> Sphinganine 1-phosphate [cytosol]

28. glycerophoglycerol transport via diffusion (extracellular to periplasm) (rxn08562_c)
   Glycerophosphoglycerol [extracellular] <-> Glycerophosphoglycerol [cytosol]

29. electrogenic potassium:proton antiport (rxn41398_c)
   2 H+ [extracellular] + K+ [extracellular] <-> 2 H+ [cytosol] + K+ [cytosol]

30. LalaDgluMdapDala (pentapeptide) transport via diffusion (extracellular to periplasm) (rxn08009_c)
   L-alanine-D-glutamate-meso-2,6-diaminoheptanedioate-D-alanine [extracellular] <-> L-alanine-D-glutamate-meso-2,6-diaminoheptanedioate-D-alanine [cytosol]

31. Dicarboxylate/tricarboxylate carrier (oaa:cit) (rxn34518_c)
   Citrate [extracellular] + Oxaloacetate [extracellular] <-> Citrate [cytosol] + Oxaloacetate [cytosol]

32. malate/oxaloacetate shuttle (rxn09836_c)
   Oxaloacetate [extracellular] + L-Malate [extracellular] <-> Oxaloacetate [cytosol] + L-Malate [cytosol]

33. catechol transport via diffusion (extracellular to periplasm) (rxn12789_c)
   Catechol [extracellular] <-> Catechol [cytosol]

34. Acyl-[acyl-carrier-protein] transporter, mitochondrial (rxn13152_c)
   Acetyl-ACP [extracellular] <-> Acetyl-ACP [cytosol]

35. fructoselysine transporter via diffusion (extracellular) (rxn08534_c)
   fructoselysine [extracellular] <-> fructoselysine [cytosol]

36. Dipeptide transport (ala-his) (rxn30265_c)
   L-ala-L-his [extracellular] <-> L-ala-L-his [cytosol]

37. 3-methyl-2-oxobutanoate transport, diffusion, mitochondrial (rxn09799_c)
   3-Methyl-2-oxobutanoate [extracellular] <-> 3-Methyl-2-oxobutanoate [cytosol]

38. Trans-Rxnbwi-115525.Ce.Maizeexp.Mg+2_Mg+2 (rxn13722_c)
   H+ [extracellular] + Mg [extracellular] <-> H+ [cytosol] + Mg [cytosol]

39. - (rxn32285_c)
   Malonyl-CoA [extracellular] <-> Malonyl-CoA [cytosol]

40. farnesyl diphosphate transport (mitochondrial) (rxn13290_c)
   Farnesyldiphosphate [extracellular] <-> Farnesyldiphosphate [cytosol]

41. 3-Methyl-2-oxopentanoate transport, diffusion, mitochondrial (rxn09798_c)
   3MOP [extracellular] <-> 3MOP [cytosol]

42. calcium transport in/out via proton antiporter (rxn05514_c), EC 2.A.19.-.-
   Ca2+ [extracellular] + H+ [extracellular] <-> Ca2+ [cytosol] + H+ [cytosol]

43. manganese transport in via permease (no H+) (rxn08947_c)
   Mn2+ [extracellular] <-> Mn2+ [cytosol]

44. D-alanyl-D-alanine (DalaDala) transport via diffusion (extracellular to periplasm) (rxn08099_c)
   Ala-Ala [extracellular] <-> Ala-Ala [cytosol]

45. squalene endoplamic reticular transport (rxn09639_c)
   Supraene [extracellular] <-> Supraene [cytosol]

46. UDP-N-acetyl-D-glucosamine transport via diffusion (extracellular to periplasm) (rxn09342_c)
   UDP-N-acetylglucosamine [extracellular] <-> UDP-N-acetylglucosamine [cytosol]

47. TRANS-RXN0-478.cp (rxn29218_c)
   Selenate [extracellular] + H2O [extracellular] + ATP [cytosol] <-> ADP [cytosol] + Phosphate [cytosol] + H+ [cytosol] + Selenate [cytosol]

48. aspartate-glutamate peroxisomal shuttle (rxn09865_c)
   L-Glutamate [extracellular] + L-Aspartate [extracellular] <-> L-Glutamate [cytosol] + L-Aspartate [cytosol]

49. - (rxn32502_c)
   L-Glutamate [extracellular] + L-Proline [extracellular] <-> L-Glutamate [cytosol] + L-Proline [cytosol]

50. Cotransport of L-leucine and H+ (rxn46214_c)
   2 H+ [extracellular] + 2 L-Leucine [extracellular] <-> 2 H+ [cytosol] + 2 L-Leucine [cytosol]

51. L-threonine  via sodium symport (periplasm) (rxn09306_c)
   L-Threonine [extracellular] + Na+ [extracellular] <-> L-Threonine [cytosol] + Na+ [cytosol]

52. L-Lysine Transport Out Via Proton Antiport Reversible (rxn05305_c)
   L-Lysine [extracellular] + H+ [extracellular] <-> L-Lysine [cytosol] + H+ [cytosol]

53. Trans-Rxnbwi-115637.Ce.Maizeexp.Val_Val (rxn05669_c)
   H+ [extracellular] + L-Valine [extracellular] <-> H+ [cytosol] + L-Valine [cytosol]

54. Cotransport of L-histidine and H+ (rxn44825_c)
   2 H+ [extracellular] + 2 L-Histidine [extracellular] <-> 2 H+ [cytosol] + 2 L-Histidine [cytosol]

55. Cotransport of L-alanine and H+ (rxn47859_c)
   2 L-Alanine [extracellular] + 2 H+ [extracellular] <-> 2 L-Alanine [cytosol] + 2 H+ [cytosol]

56. sodium independent glutamine/arginine exchange (rxn27379_c)
   L-Arginine [extracellular] + L-Glutamine [extracellular] <-> L-Arginine [cytosol] + L-Glutamine [cytosol]

57. Trans-Rxnbwi-115637.Ce.Maizeexp.Tyr_Tyr (rxn05301_c), EC 2.A.3.1.-
   L-Tyrosine [extracellular] + H+ [extracellular] <-> H+ [cytosol] + L-Tyrosine [cytosol]

58. Cotransport of L-phenylalanine and H+ (rxn40745_c)
   2 L-Phenylalanine [extracellular] + 2 H+ [extracellular] <-> 2 L-Phenylalanine [cytosol] + 2 H+ [cytosol]

59. Cotransport of L-cysteine and H+ (rxn47074_c)
   2 H+ [extracellular] + 2 L-Cysteine [extracellular] <-> 2 H+ [cytosol] + 2 L-Cysteine [cytosol]

60. Trans-Rxnbwi-115637.Ce.Maizeexp.Trp_Trp (rxn05663_c), EC 2.A.3.1.-
   L-Tryptophan [extracellular] + H+ [extracellular] <-> L-Tryptophan [cytosol] + H+ [cytosol]

61. Trans-Rxnbwi-115637.Ce.Maizeexp.Ile_Ile (rxn05244_c)
   H+ [extracellular] + L-Isoleucine [extracellular] <-> H+ [cytosol] + L-Isoleucine [cytosol]

62. Cotransport of L-glycine and H+ (rxn42058_c)
   2 Glycine [extracellular] + 2 H+ [extracellular] <-> 2 Glycine [cytosol] + 2 H+ [cytosol]

63. Cotransport of L-serine and H+ (rxn42988_c)
   2 L-Serine [extracellular] + 2 H+ [extracellular] <-> 2 L-Serine [cytosol] + 2 H+ [cytosol]

64. Cotransport of L-methionine and H+ (rxn47471_c)
   2 L-Methionine [extracellular] + 2 H+ [extracellular] <-> 2 L-Methionine [cytosol] + 2 H+ [cytosol]

65. Asparagine/Na+ symporter (rxn34491_c)
   L-Asparagine [extracellular] + Na+ [extracellular] <-> L-Asparagine [cytosol] + Na+ [cytosol]